A KEGG organism pathway
Organism: Staphylococcus aureus subsp. aureus 6850 (MSSA) (Prokaryotes > Bacteria > Bacilli > Staphylococcus)
Genes are placed on KEGG's reference pathway by orthology. The organism may not use every step.

## Reaction sequence 1
Step 1: L-Serine => O-Phospho-L-serine. ATP + L-Serine <=> ADP + O-Phospho-L-serine (R12344, EC 2.7.1.225). Catalysed by L-serine kinase (ATP) / ParB family transcriptional regulator, heme-responsive regulator: RSAU_000078.
Step 2: O-Phospho-L-serine => N-[(2S)-2-Amino-2-carboxyethyl]-L-glutamate. O-Phospho-L-serine + L-Glutamate <=> N-[(2S)-2-Amino-2-carboxyethyl]-L-glutamate + Orthophosphate (R11705, EC 2.5.1.140). Catalysed by N-(2-amino-2-carboxyethyl)-L-glutamate synthase: RSAU_000070.
Step 3: N-[(2S)-2-Amino-2-carboxyethyl]-L-glutamate => L-2,3-Diaminopropanoate. N-[(2S)-2-Amino-2-carboxyethyl]-L-glutamate + NAD+ + H2O <=> 2-Oxoglutarate + L-2,3-Diaminopropanoate + NADH + H+ (R11655, EC 1.5.1.51). Catalysed by N-[(2S)-2-amino-2-carboxyethyl]-L-glutamate dehydrogenase: RSAU_000071.
Step 4: L-2,3-Diaminopropanoate + Citrate => 2-[(L-Alanin-3-ylcarbamoyl)methyl]-2-hydroxybutanedioate. ATP + L-2,3-Diaminopropanoate + Citrate <=> AMP + Diphosphate + 2-[(L-Alanin-3-ylcarbamoyl)methyl]-2-hydroxybutanedioate (R12308, EC 6.3.2.54). Catalysed by L-2,3-diaminopropanoate---citrate ligase: RSAU_000074.
Step 5: 2-[(L-Alanin-3-ylcarbamoyl)methyl]-2-hydroxybutanedioate => 2-[(2-Aminoethylcarbamoyl)methyl]-2-hydroxybutanedioate. 2-[(L-Alanin-3-ylcarbamoyl)methyl]-2-hydroxybutanedioate <=> 2-[(2-Aminoethylcarbamoyl)methyl]-2-hydroxybutanedioate + CO2 (R12309, EC 4.1.1.117). Catalysed by 2-[(L-alanin-3-ylcarbamoyl)methyl]-2-hydroxybutanedioate decarboxylase: RSAU_000077.
Step 6: 2-[(2-Aminoethylcarbamoyl)methyl]-2-hydroxybutanedioate => 2-[(L-Alanin-3-ylcarbamoyl)methyl]-3-(2-aminoethylcarbamoyl)-2-hydroxypropanoate. ATP + 2-[(2-Aminoethylcarbamoyl)methyl]-2-hydroxybutanedioate + L-2,3-Diaminopropanoate <=> AMP + Diphosphate + 2-[(L-Alanin-3-ylcarbamoyl)methyl]-3-(2-aminoethylcarbamoyl)-2-hydroxypropanoate (R12311, EC 6.3.2.55). Catalysed by 2-[(L-alanin-3-ylcarbamoyl)methyl]-3-(2-aminoethylcarbamoyl)-2-hydroxypropanoate/diaminobutyryl-citryl-ethanolamine synthase: RSAU_000075.
Step 7: 2-[(L-Alanin-3-ylcarbamoyl)methyl]-3-(2-aminoethylcarbamoyl)-2-hydroxypropanoate => Staphyloferrin B. ATP + 2-[(L-Alanin-3-ylcarbamoyl)methyl]-3-(2-aminoethylcarbamoyl)-2-hydroxypropanoate + 2-Oxoglutarate <=> AMP + Diphosphate + Staphyloferrin B (R12312, EC 6.3.2.56). Catalysed by staphyloferrin B/achromobactin synthase: sbnC (RSAU_000072).

## Reaction sequence 2
Step 1: L-Ornithine <=> D-Ornithine (R00672, EC 5.1.1.12). Catalysed by ornithine racemase: RSAU_002022.
Step 2: D-Ornithine + Citrate => N5-Citryl-D-ornithine. D-Ornithine + Citrate + ATP <=> N5-Citryl-D-ornithine + AMP + Diphosphate (R12353, EC 6.3.2.58). Catalysed by D-ornithine---citrate ligase: RSAU_002025.
Step 3: N5-Citryl-D-ornithine + Citrate => Staphyloferrin A. N5-Citryl-D-ornithine + Citrate + ATP <=> Staphyloferrin A + AMP + Diphosphate (R12354, EC 6.3.2.57). Catalysed by staphyloferrin A synthase: RSAU_002023.

This pathway is Biosynthesis of various siderophores - Staphylococcus aureus subsp. aureus 6850 (MSSA).
KEGG pathway saue00975
Class: Metabolism > Biosynthesis of other secondary metabolites

## Modules complete in this genome
Staphyloferrin B biosynthesis, L-serine => staphyloferrin B (M00875)
Staphyloferrin A biosynthesis, L-ornithine => staphyloferrin A (M00876)
